One subsystem of SRR9274984.asm1 (Gibbons-Lab/2021_microbiome_course_data), a genome-scale metabolic model of an organism or community that the file does not name: 4 reactions and 1 gene.
The model file names no subsystems; reactions are grouped by the subsystem or pathway that their identifiers have in BiGG, VMH, KEGG or MetaCyc, so a group may be only a fragment of its pathway.

reaction | equation | compartment | EC | gene rule | PMID
Fatty acid biosynthesis (n-C14:1) | Dodecanoyl-ACP (n-C12:0ACP) + 2 H+ + Malonyl-[acyl-carrier protein] + NADPH → Acyl carrier protein + CO2 + H2O + NADP+ + Cis-tetradec-7-enoyl-[acyl-carrier protein] (n-C14:1) | cytosol | - | - | -
B-ketoacyl synthetase (octadecanoate) | Acetyl-CoA + 23 H+ + 8 Malonyl CoA + 16 NADPH → 8 CO2 + 9 CoA + 7 H2O + 16 NADP+ + Octadecanoate (n-C18:0) | cytosol | 2.3.1.41 | k141_108_39 | -
B-ketoacyl synthetase (n-C18:1) | Acetyl-CoA + 22 H+ + 8 Malonyl CoA + 15 NADPH → 8 CO2 + 9 CoA + 7 H2O + 15 NADP+ + Octadecenoate (n-C18:1) | cytosol | - | k141_108_39 | -
B-ketoacyl synthetase (n-C16:1) | Acetyl-CoA + 19 H+ + 7 Malonyl CoA + 13 NADPH → 7 CO2 + 8 CoA + 6 H2O + Hexadecenoate (n-C16:1) + 13 NADP+ | cytosol | - | k141_108_39 | -

Subsystem: Fatty acid synthesis